One subsystem of iKS1317 (SysBioChalmers/Sco-GEM), a genome-scale metabolic model of Streptomyces coelicolor A3(2): 6 reactions and 4 genes.
The model file names no subsystems; reactions are grouped by the subsystem or pathway that their identifiers have in BiGG, VMH, KEGG or MetaCyc, so a group may be only a fragment of its pathway.

1. guanylate kinase (GMP:ATP, irreversible), EC 2.7.4.8
   ATP + GMP → ADP + GDP  (cytoplasm)
   Genes: gmk [SCO1479]

2. 5'-nucleotidase (UMP), EC 3.1.3.5
   H2O + UMP → Phosphate + Uridine  (extracellular)
   Genes: SCD84.19 [SCO4152]

3. 5'-nucleotidase (CMP), EC 3.1.3.5
   CMP + H2O → Cytidine + Phosphate  (extracellular)
   Genes: SCD84.19 [SCO4152]

4. 5'-nucleotidase (AMP), EC 3.1.3.5
   AMP + H2O → Adenosine + Phosphate  (extracellular)
   Genes: SCD84.19 [SCO4152]

5. 5'-nucleotidase (GMP), EC 3.1.3.5
   GMP + H2O → Guanosine + Phosphate  (extracellular)
   Genes: SCD84.19 [SCO4152]

6. ATP:sulfate adenylyltransferase, EC 2.7.7.4
   ATP + H+ + Sulfate ⇌ Adenosine 5'-phosphosulfate + Diphosphate  (cytoplasm)
   Genes: SCO6097 and SCO6098

Genes: gmk, SCD84.19, SCO6097, SCO6098

Subsystem: Nucleotides